FUCDEGRA-NP in an organism or community that the file does not name
Subsystem of miBC2022_Anaerocaecibacter_muris_CLA_AA_M11-draft (thh32/MiMiC2), a genome-scale metabolic model of an organism or community that the file does not name. It holds 4 reactions and 2 genes.

1. 1,2-Ethanediol:NAD+ oxidoreductase, EC 1.1.1.77
   NAD + 1,2-Ethanediol <=> H+ + NADH + Glycolaldehyde  (cytosol)
   Genes: NODE_8_length_73368_cov_449.581640_65860_64730 or NODE_9_length_69915_cov_456.240528_41235_38671

2. Propane-1,2-diol:NAD+ oxidoreductase, EC 1.1.1.77
   NAD + 1,2-Propanediol <=> H+ + NADH + L-Lactaldehyde  (cytosol)
   Genes: NODE_8_length_73368_cov_449.581640_65860_64730 or NODE_9_length_69915_cov_456.240528_41235_38671

3. (S)-Propane-1,2-diol:NAD+ oxidoreductase, EC 1.1.1.77
   NAD + (2S)-propane-1,2-diol <=> H+ + NADH + L-Lactaldehyde  (cytosol)
   Genes: NODE_8_length_73368_cov_449.581640_65860_64730 or NODE_9_length_69915_cov_456.240528_41235_38671

4. (R)-Propane-1,2-diol:NAD+ oxidoreductase, EC 1.1.1.77
   NAD + (R)-1,2-Propanediol <=> H+ + NADH + D-Lactaldehyde  (cytosol)
   Genes: NODE_8_length_73368_cov_449.581640_65860_64730 or NODE_9_length_69915_cov_456.240528_41235_38671

Genes: NODE_8_length_73368_cov_449.581640_65860_64730, NODE_9_length_69915_cov_456.240528_41235_38671